One subsystem of I46 (AGStecher/OMM12-Resource), a genome-scale metabolic model of [Clostridium] innocuum: 8 reactions and 5 genes.

- H+ + NADH + Glycerone-phosphate → NAD + Glycerol-3-phosphate in the cytosol. sn-Glycerol-3-phosphate:NAD+ 2-oxidoreductase (EC 1.1.1.94), encoded by QQR24913_1 or QQR26423_1. KEGG R00842; MetaNetX MNXR99876.
- H+ + NADPH + Glycerone-phosphate → NADP + Glycerol-3-phosphate in the cytosol. sn-Glycerol-3-phosphate:NADP+ 2-oxidoreductase (EC 1.1.1.94), encoded by QQR24913_1 or QQR26423_1. KEGG R00844; MetaNetX MNXR99877.
- ATP + Glucose-1-phosphate ⇌ PPi + ADPglucose in the cytosol. ATP:alpha-D-glucose-1-phosphate adenylyltransferase (EC 2.7.7.27), encoded by QQR27829_1. KEGG R00948; MetaNetX MNXR100243.
- Glucose-1-phosphate ⇌ D-glucose-6-phosphate in the cytosol. alpha-D-Glucose 1-phosphate 1,6-phosphomutase (EC 5.4.2.2, 2.7.5.1), encoded by QQR24911_1. KEGG R08639; MetaNetX MNXR102548.
- Ribose 1-phosphate ⇌ ribose-5-phosphate in the cytosol. D-Ribose 1,5-phosphomutase (EC 5.4.2.7, 2.7.5.6), encoded by QQR24911_1 or QQR25685_1. MetaNetX MNXR106810.
- alpha-D-Hexose 1-phosphate ⇌ alpha-D-Hexose 6-phosphate in the cytosol. alpha-D-Hexose 1-phosphate 1,6-phosphomutase (EC 5.4.2.2, 2.7.5.1), encoded by QQR24911_1. KEGG R03319; MetaNetX MNXR108091.
- Glucose-1-phosphate ⇌ beta-D-Glucose 6-phosphate in the cytosol. alpha-D-glucose 1,6-phosphomutase (EC 5.4.2.2, 2.7.5.1), encoded by QQR24911_1.
- Ribose 1-phosphate ⇌ alpha-D-Ribose 5-phosphate in the cytosol. D-Ribose 1,5-phosphomutase (EC 5.4.2.7, 2.7.5.6), encoded by QQR24911_1 or QQR25685_1.

Genes: QQR24913_1, QQR26423_1, QQR27829_1, QQR24911_1, QQR25685_1

Subsystem: glucosylglycerol biosynthesis